One subsystem of LS483372 (sDiegoMart/coralme), a genome-scale metabolic model of an organism or community that the file does not name: 10 reactions and 15 genes.
The model file names no subsystems; reactions are grouped by the subsystem or pathway that their identifiers have in BiGG, VMH, KEGG or MetaCyc, so a group may be only a fragment of its pathway.

- O2 + NADH + Ornithine → H2O + NAD+ + N5 hydroxyL ornithine in the cytosol. L ornithine 5 monooxygenase (EC 1.13.12.-), encoded by G_PA14_33810.
- Ferribactin Pputida KT2440 specific → Pyoverdine precursor I in the periplasm. Pyoverdine maduration I, encoded by G_PA14_33720 and G_PA14_33710 and G_PA14_33740.
- Pyoverdine precursor I → Pyoverdine P putida specific in the periplasm. Pyoverdine maduration 2, encoded by G_PA14_33730.
- ATP [cytosol] + H2O [cytosol] + Pyoverdine P putida specific [periplasm] → ADP [cytosol] + Phosphate [cytosol] + H+ [cytosol] + Pyoverdine P putida specific [extracellular space]. Pyoverdine export system (EC 3.6.3.-), encoded by G_PA14_33750 and G_PA14_33770 and G_PA14_33760.
- H+ + NADP+ + 2 Ferredoxin oxided form 2Fe 2S ⇌ NADPH + 2 Ferredoxin oxided form 2Fe 2S in the cytosol. Ferredoxin oxidoreductase (EC 1.18.1.2), encoded by G_PA14_14800 and G_PA14_61060.
- H+ + NAD+ + 2 Ferredoxin oxided form 2Fe 2S ⇌ NADH + 2 Ferredoxin oxided form 2Fe 2S in the cytosol. Ferredoxin oxidoreductase (EC 1.18.1.2), encoded by G_PA14_14800 and G_PA14_61060.
- ATP [cytosol] + H2O [cytosol] + Fe(III)dicitrate [periplasm] → ADP [cytosol] + Phosphate [cytosol] + H+ [cytosol] + Fe(III)dicitrate [cytosol]. Iron transport from ferric dicitrate via ABC system  periplasm (EC 3.6.3.34), encoded by G_PA14_26360 and G_PA14_26400 and G_PA14_26390.
- 2 Citrate + Fe3+ ⇌ Fe(III)dicitrate in the cytosol. Ferric dicitrate chelation, encoded by G_PA_s0001.
- Ferredoxin oxided form 2Fe 2S + Fe(III)dicitrate → 2 Citrate + Fe2+ + Ferredoxin oxided form 2Fe 2S in the cytosol. Ferric dicitrate reductase  frxr 22 (EC 1.18.1.2), encoded by G_PA14_14800 and G_PA14_61060.
- Reduced FMN + 2 Fe(III)dicitrate → 2 H+ + 4 Citrate + FMN + 2 Fe2+ in the cytosol. Ferric dicitrate reductase  fmn (EC 1.18.1.2), encoded by G_PA14_20140 or G_PA14_61060.

Genes: G_PA14_33810, G_PA14_33720, G_PA14_33710, G_PA14_33740, G_PA14_33730, G_PA14_33750, G_PA14_33770, G_PA14_33760, G_PA14_14800, G_PA14_61060, G_PA_s0001, G_PA14_20140, G_PA14_26360, G_PA14_26400, G_PA14_26390

Subsystem: Iron uptake and metabolism